Nitrogen metabolism in an organism or community that the file does not name
Subsystem of iPicre1230 (pnnl/p_celeri_GEM), a genome-scale metabolic model of an organism or community that the file does not name. It holds 24 reactions and 37 genes.

- acetamide + H2O → Acetate + Ammonium in the cytosol. acetamidase, encoded by Pren_g08028 or Pren_g11610 or Pren_g08028 or Pren_g11610 or Pren_g11610.
- 2 ATP + CO2 + H2O + Ammonium → 2 ADP + Carbamoyl phosphate + Phosphate in the chloroplast. carbamoyl-phosphate synthase (ammonia) (EC 6.3.4.16), encoded by Pren_g03651.
- 2-Oxoglutarate + L-Glutamine + NADPH → 2 L-Glutamate + NADP+ in the chloroplast. glutamate synthase (NADPH), encoded by Pren_g04164 or Pren_g07102.
- CO2 + 5,10-Methylenetetrahydrofolate + NADH + Ammonium → Glycine + NAD+ + 5,6,7,8-Tetrahydrofolate in the mitochondrion. glycine_synthase, encoded by Pren_g11878.
- Ferrocytochrome c + 2 H+ + Nitrite → Ferricytochrome c + H2O + Nitric oxide in the chloroplast. nitrite reductase (NO-forming), encoded by Pren_g03074 or Pren_g06744.
- 6 Reduced ferredoxin + 8 H+ + Nitrite → 6 Oxidized ferredoxin + 2 H2O + Ammonium in the chloroplast. Ammonia:ferredoxin_oxidoreductase (EC 1.7.7.1), encoded by Pren_g10234 or (Pren_g03074 and Pren_g10446) or Pren_g10234 or (Pren_g03074 and Pren_g06543).
- NADH + 2 Nitric oxide + 2 O2 → H+ + NAD+ + 2 Nitrate in the cytosol. nitric oxide, NADH2:oxygen oxidoreductase (EC 1.14.12.17), encoded by Pren_g03462 or Pren_g06361.
- H+ + NADH + Nitrate → H2O + NAD+ + Nitrite in the cytosol. nitrate reductase (NADH) (EC 1.7.1.1, 1.7.1.2), encoded by Pren_g06741 or Pren_g03077 or Pren_g11549 or Pren_g07267 or Pren_g03784.
- NADPH + 2 Nitric oxide + 2 O2 → H+ + NADP+ + 2 Nitrate in the cytosol. nitric oxide, NADPH2:oxygen oxidoreductase (EC 1.14.12.17), encoded by Pren_g03462 or Pren_g06361.
- ATP + Bicarbonate + Urea → ADP + Allophanate + Phosphate in the mitochondrion. urea carboxylase, mitochondria (EC 6.3.4.6), encoded by Pren_g09899 or Pren_g01104 or Pren_g10932 or Pren_g10869 or Pren_g01674.
- Allophanate + H2O → 2 CO2 + 2 Ammonium in the mitochondrion. allophanate hydrolase, mitochondria (EC 3.5.1.54), encoded by Pren_g08028 or Pren_g10869 or Pren_g11610.
- L-Histidine → Ammonium + Urocanate in the cytosol. histidase, no gene assigned.
- H2O + Urocanate → 4-Imidazolone-5-propanoate in the cytosol. urocanase (EC 4.2.1.49), no gene assigned.
- 4-Imidazolone-5-propanoate + H+ + 3 H2O + 2 NAD+ → 4-oxoglutaramate + Formate + 2 NADH + Ammonium in the cytosol. 4-oxoglutaramate generation (non-enzymatic), no gene assigned.
- 4-oxoglutaramate + H2O → 2-Oxoglutarate + Ammonium in the cytosol. Hydrolysis_(non-enzymatic), no gene assigned.
- L-Arginine → Agmatine + CO2 in the mitochondrion. arginine decarboxylase, mitochondrial, encoded by Pren_g05211.
- Agmatine + H2O → N-carbamoylputrescine + Ammonium in the mitochondrion. agmatine deiminase, mitochondria (EC 3.5.3.12), no gene assigned.
- N-carbamoylputrescine + H2O → CO2 + Ammonium + Putrescine in the mitochondrion. N-carbamoylputrescine_amidase (EC 3.5.1.53), encoded by Pren_g01046 or Pren_g09575 or Pren_g07029 or Pren_g06927.
- H2O + O2 + Putrescine ⇌ 4-Aminobutanal + Hydrogen peroxide + Ammonium in the mitochondrion. putrescine:oxygen_oxidoreductase (EC 1.4.3.10, 1.4.3.22, 1.4.3.6), encoded by Pren_g07658 or Pren_g00924 or Pren_g06366.
- 4-Aminobutanal + H2O + NADP+ → 4-Aminobutanoate + NADPH in the mitochondrion. 4-Aminobutyraldehyde:NAD+_oxidoreductase (EC 1.2.1, 1.2.1.3), encoded by Pren_g04614 or Pren_g08003 or Pren_g06824 or Pren_g12274 or Pren_g04614 or Pren_g08003 or Pren_g06824 or Pren_g12274.
- H+ + L-Ornithine → CO2 + Putrescine in the cytosol. ornithine_decarboxylase, encoded by Pren_g10020 or Pren_g03405.
- H+ + L-Ornithine → CO2 + Putrescine in the chloroplast. ornithine decarboxylase, chloroplast (EC 4.1.1.17), encoded by Pren_g10020 or Pren_g03405.
- ATP + Bicarbonate + Urea → ADP + Allophanate + Phosphate in the cytosol. urea_carboxylase (EC 6.3.4.6), encoded by Pren_g09899 or Pren_g01104 or Pren_g10932 or Pren_g10869 or Pren_g01674.
- Allophanate + H2O → 2 CO2 + 2 Ammonium in the cytosol. allophanate_hydrolase, encoded by Pren_g08028 or Pren_g10869 or Pren_g11610.

Genes: Pren_g08028, Pren_g11610, Pren_g03651, Pren_g04164, Pren_g07102, Pren_g11878, Pren_g06741, Pren_g03077, Pren_g11549, Pren_g07267, Pren_g03784, Pren_g03074, Pren_g06744, Pren_g10234, Pren_g10446, Pren_g06543, Pren_g03462, Pren_g06361, Pren_g09899, Pren_g01104, Pren_g10932, Pren_g10869, Pren_g01674, Pren_g04614, Pren_g08003, Pren_g06824, Pren_g12274, Pren_g05211, Pren_g01046, Pren_g09575, Pren_g07029, Pren_g06927, Pren_g10020, Pren_g03405, Pren_g07658, Pren_g00924, Pren_g06366